Pathway: Biosynthesis of nucleotide sugars - Burkholderia plantarii ATCC 43733
KEGG pathway bpla01250
Organism: Burkholderia plantarii ATCC 43733 (Prokaryotes > Bacteria > Betaproteobacteria > Burkholderia)
Projected from a reference pathway through KEGG orthologs, so not all of it need apply to this organism.
Class: Pathway map

## UDP-MurNAc biosynthesis, Fru-6P => UDP-MurNAc (module M00995, complete in this genome)
1. D-Fructose 6-phosphate => D-Glucosamine 6-phosphate. L-Glutamine + D-Fructose 6-phosphate <=> L-Glutamate + D-Glucosamine 6-phosphate (R00768, EC 2.6.1.16). Catalysed by glutamine---fructose-6-phosphate transaminase (isomerizing): bpln_1g32220, bpln_1g33550.
2. D-Glucosamine 6-phosphate => alpha-D-Glucosamine 1-phosphate. alpha-D-Glucosamine 1-phosphate <=> D-Glucosamine 6-phosphate (R02060, EC 5.4.2.10). Catalysed by phosphoglucosamine mutase: bpln_1g11880.
3. alpha-D-Glucosamine 1-phosphate => N-Acetyl-alpha-D-glucosamine 1-phosphate. Acetyl-CoA + alpha-D-Glucosamine 1-phosphate <=> CoA + N-Acetyl-alpha-D-glucosamine 1-phosphate (R05332, EC 2.3.1.157). Catalysed by bifunctional UDP-N-acetylglucosamine pyrophosphorylase / glucosamine-1-phosphate N-acetyltransferase: bpln_1g33540.
4. N-Acetyl-alpha-D-glucosamine 1-phosphate => UDP-N-acetyl-alpha-D-glucosamine. UTP + N-Acetyl-alpha-D-glucosamine 1-phosphate <=> Diphosphate + UDP-N-acetyl-alpha-D-glucosamine (R00416, EC 2.7.7.23). Catalysed by bifunctional UDP-N-acetylglucosamine pyrophosphorylase / glucosamine-1-phosphate N-acetyltransferase: bpln_1g33540.
5. UDP-N-acetyl-alpha-D-glucosamine => UDP-N-acetyl-3-(1-carboxyvinyl)-D-glucosamine. Phosphoenolpyruvate + UDP-N-acetyl-alpha-D-glucosamine <=> UDP-N-acetyl-3-(1-carboxyvinyl)-D-glucosamine + Orthophosphate (R00660, EC 2.5.1.7). Catalysed by UDP-N-acetylglucosamine 1-carboxyvinyltransferase: bpln_1g03180, bpln_2g13750.
6. UDP-N-acetyl-3-(1-carboxyvinyl)-D-glucosamine => UDP-N-acetylmuramate. UDP-N-acetylmuramate + NAD+ <=> UDP-N-acetyl-3-(1-carboxyvinyl)-D-glucosamine + NADH + H+ (R03191, EC 1.3.1.98). Catalysed by UDP-N-acetylmuramate dehydrogenase: bpln_1g29640. Alternatively: UDP-N-acetylmuramate + NADP+ <=> UDP-N-acetyl-3-(1-carboxyvinyl)-D-glucosamine + NADPH + H+ (R03192, EC 1.3.1.98). Catalysed by UDP-N-acetylmuramate dehydrogenase: bpln_1g29640.

## ADP-LDmanHep biosynthesis, sedoheptulose-7P => ADP-LDmanHep (module M00064, complete in this genome)
1. Sedoheptulose 7-phosphate <=> D-glycero-beta-D-manno-Heptose 7-phosphate (R05645, EC 5.3.1.28). Catalysed by D-sedoheptulose 7-phosphate isomerase: bpln_1g01930, bpln_1g18410.
2. D-glycero-beta-D-manno-Heptose 7-phosphate => D-glycero-beta-D-manno-Heptose 1,7-bisphosphate. ATP + D-glycero-beta-D-manno-Heptose 7-phosphate <=> ADP + D-glycero-beta-D-manno-Heptose 1,7-bisphosphate (R05646, EC 2.7.1.167). Catalysed by D-glycero-beta-D-manno-heptose-7-phosphate kinase: bpln_1g08780.
3. D-glycero-beta-D-manno-Heptose 1,7-bisphosphate => D-glycero-beta-D-manno-Heptose 1-phosphate. D-glycero-beta-D-manno-Heptose 1,7-bisphosphate + H2O <=> D-glycero-beta-D-manno-Heptose 1-phosphate + Orthophosphate (R05647, EC 3.1.3.82). Catalysed by D-glycero-D-manno-heptose 1,7-bisphosphate phosphatase: bpln_1g18430, bpln_1g31190.
4. D-glycero-beta-D-manno-Heptose 1-phosphate => ADP-D-glycero-beta-D-manno-heptose. ATP + D-glycero-beta-D-manno-Heptose 1-phosphate <=> Diphosphate + ADP-D-glycero-beta-D-manno-heptose (R05644, EC 2.7.7.70). Catalysed by D-glycero-beta-D-manno-heptose 1-phosphate adenylyltransferase: bpln_1g32970.
5. ADP-D-glycero-beta-D-manno-heptose <=> ADP-L-glycero-beta-D-manno-heptose (R05176, EC 5.1.3.20). Catalysed by ADP-L-glycero-D-manno-heptose 6-epimerase: bpln_1g08790.

## CMP-KDO biosynthesis, ribulose-5P => CMP-KDO (module M00063, complete in this genome)
1. D-Ribulose 5-phosphate => D-Arabinose 5-phosphate. D-Arabinose 5-phosphate <=> D-Ribulose 5-phosphate (R01530, EC 5.3.1.13). Catalysed by arabinose-5-phosphate isomerase: bpln_1g31860.
2. D-Arabinose 5-phosphate => 3-Deoxy-D-manno-octulosonate 8-phosphate. 3-Deoxy-D-manno-octulosonate 8-phosphate + Orthophosphate <=> Phosphoenolpyruvate + D-Arabinose 5-phosphate + H2O (R03254, EC 2.5.1.55). Catalysed by 2-dehydro-3-deoxyphosphooctonate aldolase (KDO 8-P synthase): bpln_1g25390.
3. 3-Deoxy-D-manno-octulosonate 8-phosphate => 3-Deoxy-D-manno-octulosonate. 3-Deoxy-D-manno-octulosonate 8-phosphate + H2O <=> 3-Deoxy-D-manno-octulosonate + Orthophosphate (R03350, EC 3.1.3.45). Catalysed by 3-deoxy-D-manno-octulosonate 8-phosphate phosphatase (KDO 8-P phosphatase): bpln_1g31870.
4. 3-Deoxy-D-manno-octulosonate => CMP-3-deoxy-D-manno-octulosonate. CTP + 3-Deoxy-D-manno-octulosonate <=> Diphosphate + CMP-3-deoxy-D-manno-octulosonate (R03351, EC 2.7.7.38). Catalysed by 3-deoxy-manno-octulosonate cytidylyltransferase (CMP-KDO synthetase): bpln_1g29560.

## UDP-Glc biosynthesis, Glc => UDP-Glc (module M00549, complete in this genome)
1. alpha-D-Glucose => alpha-D-Glucose 6-phosphate. ATP + alpha-D-Glucose <=> ADP + alpha-D-Glucose 6-phosphate (R01786, EC 2.7.1.2). Catalysed by glucokinase: bpln_1g07980. Alternatively: Polyphosphate + alpha-D-Glucose <=> Polyphosphate + alpha-D-Glucose 6-phosphate (R02189, EC 2.7.1.63). Catalysed by polyphosphate glucokinase: bpln_2g14270.
2. alpha-D-Glucose 6-phosphate => D-Glucose 1-phosphate. D-Glucose 1-phosphate <=> alpha-D-Glucose 6-phosphate (R00959, EC 5.4.2.2). Catalysed by phosphomannomutase / phosphoglucomutase: bpln_1g07270.
3. D-Glucose 1-phosphate => UDP-glucose. UTP + D-Glucose 1-phosphate <=> Diphosphate + UDP-glucose (R00289, EC 2.7.7.9). Catalysed by UTP--glucose-1-phosphate uridylyltransferase: bpln_1g15110, bpln_2g06930, bpln_2g18620.

## dTDP-L-Rha biosynthesis, Glc-1P => dTDP-L-Rha (module M00793, complete in this genome)
1. D-Glucose 1-phosphate => dTDP-glucose. dTTP + D-Glucose 1-phosphate <=> Diphosphate + dTDP-glucose (R02328, EC 2.7.7.24). Catalysed by glucose-1-phosphate thymidylyltransferase: bpln_1g07150.
2. dTDP-glucose => dTDP-4-oxo-6-deoxy-D-glucose. dTDP-glucose <=> dTDP-4-oxo-6-deoxy-D-glucose + H2O (R06513, EC 4.2.1.46). Catalysed by dTDP-glucose 4,6-dehydratase: bpln_1g07140.
3. dTDP-4-oxo-6-deoxy-D-glucose <=> dTDP-4-dehydro-beta-L-rhamnose (R06514, EC 5.1.3.13). Catalysed by dTDP-4-dehydrorhamnose 3,5-epimerase: bpln_1g07160.
4. dTDP-4-dehydro-beta-L-rhamnose => dTDP-L-rhamnose. dTDP-L-rhamnose + NADP+ <=> dTDP-4-dehydro-beta-L-rhamnose + NADPH + H+ (R02777, EC 1.1.1.133). Catalysed by dTDP-4-dehydrorhamnose reductase: bpln_1g07170, bpln_2g03170.

## GDP-DDmanHep biosynthesis, sedoheptulose-7P => GDP-DDmanHep (module M01028, complete in this genome)
1. Sedoheptulose 7-phosphate <=> D-glycero-alpha-D-manno-Heptose 7-phosphate (R09769, EC 5.3.1.28). Catalysed by D-sedoheptulose 7-phosphate isomerase: bpln_1g01930, bpln_1g18410.
2. D-glycero-alpha-D-manno-Heptose 7-phosphate => D-glycero-alpha-D-manno-Heptose 1,7-bisphosphate. D-glycero-alpha-D-manno-Heptose 7-phosphate + ATP <=> D-glycero-alpha-D-manno-Heptose 1,7-bisphosphate + ADP (R09770, EC 2.7.1.168). Catalysed by D-glycero-alpha-D-manno-heptose-7-phosphate kinase: bpln_1g18350.
3. D-glycero-alpha-D-manno-Heptose 1,7-bisphosphate => D-glycero-alpha-D-manno-Heptose 1-phosphate. D-glycero-alpha-D-manno-Heptose 1,7-bisphosphate + H2O <=> D-glycero-alpha-D-manno-Heptose 1-phosphate + Orthophosphate (R09771, EC 3.1.3.83). Catalysed by D-glycero-D-manno-heptose 1,7-bisphosphate phosphatase: bpln_1g18430, bpln_1g31190.
4. D-glycero-alpha-D-manno-Heptose 1-phosphate => GDP-D-glycero-alpha-D-manno-heptose. D-glycero-alpha-D-manno-Heptose 1-phosphate + GTP <=> GDP-D-glycero-alpha-D-manno-heptose + Diphosphate (R09772, EC 2.7.7.71). Catalysed by D-glycero-alpha-D-manno-heptose 1-phosphate guanylyltransferase: bpln_1g18360.

## UDP-MurNAc biosynthesis, anhMurNAc => UDP-MurNAc (module M00996, complete in this genome)
1. 1,6-Anhydro-N-acetyl-beta-muramate => N-Acetylmuramic acid 6-phosphate. ATP + 1,6-Anhydro-N-acetyl-beta-muramate + H2O <=> ADP + N-Acetylmuramic acid 6-phosphate (R12755, EC 2.7.1.170). Catalysed by anhydro-N-acetylmuramic acid kinase: bpln_1g05430.
2. N-Acetylmuramic acid 6-phosphate => N-Acetylmuramate. N-Acetylmuramic acid 6-phosphate + H2O <=> N-Acetylmuramate + Orthophosphate (R11785, EC 3.1.3.105). Catalysed by N-acetyl-D-muramate 6-phosphate phosphatase: bpln_1g08630.
3. N-Acetylmuramate => N-Acetylmuramic acid alpha-1-phosphate. N-Acetylmuramate + ATP <=> N-Acetylmuramic acid alpha-1-phosphate + ADP (R11024, EC 2.7.1.221). Catalysed by N-acetylmuramate 1-kinase: bpln_1g31270.
4. N-Acetylmuramic acid alpha-1-phosphate => UDP-N-acetylmuramate. N-Acetylmuramic acid alpha-1-phosphate + UTP <=> UDP-N-acetylmuramate + Diphosphate (R11025, EC 2.7.7.99). Catalysed by N-acetyl-alpha-D-muramate 1-phosphate uridylyltransferase: bpln_1g31280.

## GDP-Man biosynthesis, Fru-6P => GDP-Man (module M01000, complete in this genome)
1. D-Fructose 6-phosphate <=> D-Mannose 6-phosphate. D-Mannose 6-phosphate <=> D-Fructose 6-phosphate (R00772, EC 5.3.1.8). Catalysed by mannose-1-phosphate guanylyltransferase / mannose-6-phosphate isomerase: bpln_1g06250, bpln_2g06820, bpln_2g22240.
2. D-Mannose 6-phosphate <=> D-Mannose 1-phosphate (R01818, EC 5.4.2.8). Catalysed by phosphomannomutase / phosphoglucomutase: bpln_1g07270.
3. D-Mannose 1-phosphate => GDP-mannose. GTP + D-Mannose 1-phosphate <=> Diphosphate + GDP-mannose (R00885, EC 2.7.7.13). Catalysed by mannose-1-phosphate guanylyltransferase / mannose-6-phosphate isomerase: bpln_1g06250, bpln_2g06820, bpln_2g22240.

## GDP-6-deoxy-Tal biosynthesis, GDP-Man => GDP-6-deoxy-Tal (module M01019, complete in this genome)
1. GDP-mannose => GDP-4-dehydro-6-deoxy-D-mannose. GDP-mannose <=> GDP-4-dehydro-6-deoxy-D-mannose + H2O (R00888, EC 4.2.1.47). Catalysed by GDPmannose 4,6-dehydratase: bpln_1g06290, bpln_2g18690.
2. GDP-4-dehydro-6-deoxy-D-mannose => GDP-6-deoxy-D-talose. GDP-6-deoxy-D-talose + NAD+ <=> GDP-4-dehydro-6-deoxy-D-mannose + NADH + H+ (R03396, EC 1.1.1.135). Catalysed by GDP-6-deoxy-D-talose 4-dehydrogenase: bpln_1g06320, bpln_2g18700. Alternatively: GDP-6-deoxy-D-talose + NADP+ <=> GDP-4-dehydro-6-deoxy-D-mannose + NADPH + H+ (R03398, EC 1.1.1.135). Catalysed by GDP-6-deoxy-D-talose 4-dehydrogenase: bpln_1g06320, bpln_2g18700.

## CDP-Tyv biosynthesis, Glc-1P => CDP-Par => CDP-Tyv (module M01029, partly present)
1. D-Glucose 1-phosphate => CDP-glucose. CTP + D-Glucose 1-phosphate <=> Diphosphate + CDP-glucose (R00956, EC 2.7.7.33). Catalysed by glucose-1-phosphate cytidylyltransferase: bpln_1g18400.
2. CDP-glucose => CDP-4-dehydro-6-deoxy-D-glucose. CDP-glucose <=> CDP-4-dehydro-6-deoxy-D-glucose + H2O (R02426, EC 4.2.1.45). Catalysed by CDP-glucose 4,6-dehydratase: bpln_1g18390.
3. CDP-4-dehydro-6-deoxy-D-glucose => CDP-4-dehydro-3,6-dideoxy-D-glucose. CDP-4-dehydro-3,6-dideoxy-D-glucose + NAD+ + H2O <=> CDP-4-dehydro-6-deoxy-D-glucose + NADH + H+ (R03391, EC 1.17.1.1). Catalysed by CDP-4-dehydro-6-deoxyglucose reductase, E3: bpln_1g29010; CDP-4-dehydro-6-deoxyglucose reductase, E1: bpln_1g18380. Alternatively: CDP-4-dehydro-3,6-dideoxy-D-glucose + NADP+ + H2O <=> CDP-4-dehydro-6-deoxy-D-glucose + NADPH + H+ (R03392, EC 1.17.1.1). Catalysed by CDP-4-dehydro-6-deoxyglucose reductase, E3: bpln_1g29010; CDP-4-dehydro-6-deoxyglucose reductase, E1: bpln_1g18380.
4. CDP-4-dehydro-3,6-dideoxy-D-glucose => CDP-3,6-dideoxy-D-glucose. Reaction R04265. No gene is listed for this step.
5. CDP-3,6-dideoxy-D-glucose => CDP-3,6-dideoxy-D-mannose. Reaction R04266. No gene is listed for this step.

## Further reactions
  dTDP-4-oxo-6-deoxy-D-glucose => dTDP-4-amino-4,6-dideoxy-D-glucose. dTDP-4-amino-4,6-dideoxy-D-glucose + 2-Oxoglutarate <=> dTDP-4-oxo-6-deoxy-D-glucose + L-Glutamate (R02773, EC 2.6.1.33). Catalysed by dTDP-4-amino-4,6-dideoxy-D-glucose transaminase: bpln_1g01440.
  UDP-glucose => UDP-glucuronate. UDP-glucose + H2O + 2 NAD+ <=> UDP-glucuronate + 2 NADH + 2 H+ (R00286, EC 1.1.1.22). Catalysed by UDPglucose 6-dehydrogenase: bpln_1g08770, bpln_2g06920, bpln_2g22220.
  UDP-N-acetyl-alpha-D-glucosamine <=> UDP-N-acetyl-D-mannosamine (R00420, EC 5.1.3.14). Catalysed by UDP-N-acetylglucosamine 2-epimerase (non-hydrolysing): bpln_2g15510.
  UDP-glucose <=> UDP-alpha-D-galactose (R00291, EC 5.1.3.2). Catalysed by UDP-glucose 4-epimerase: bpln_1g07230.
  alpha-D-Glucose 6-phosphate <=> D-Fructose 6-phosphate (R13199, EC 5.3.1.9). Catalysed by glucose-6-phosphate isomerase: bpln_1g22490.
  N-Acetyl-D-glucosamine => N-Acetyl-alpha-D-glucosamine 1-phosphate. N-Acetyl-D-glucosamine + ATP <=> N-Acetyl-alpha-D-glucosamine 1-phosphate + ADP (R08968, EC 2.7.1.162, 2.7.1.-). Catalysed by N-acetylmuramate 1-kinase: bpln_1g31270.
  D-Fructose => D-Fructose 6-phosphate. ATP + D-Fructose <=> ADP + D-Fructose 6-phosphate (R00760, EC 2.7.1.4). Catalysed by fructokinase: bpln_1g29970, bpln_1g33470.

## Modules complete in this genome
  CMP-KDO biosynthesis, ribulose-5P => CMP-KDO (M00063)
  ADP-LDmanHep biosynthesis, sedoheptulose-7P => ADP-LDmanHep (M00064)
  UDP-Glc biosynthesis, Glc => UDP-Glc (M00549)
  dTDP-L-Rha biosynthesis, Glc-1P => dTDP-L-Rha (M00793)
  UDP-GlcNAc biosynthesis, prokaryotes, Fru-6P => UDP-GlcNAc (M00909)
  UDP-MurNAc biosynthesis, Fru-6P => UDP-MurNAc (M00995)
  GDP-DDmanHep biosynthesis, sedoheptulose-7P => GDP-DDmanHep (M01028)
  UDP-MurNAc biosynthesis, anhMurNAc => UDP-MurNAc (M00996)
  GDP-Man biosynthesis, Fru-6P => GDP-Man (M01000)
  GDP-6-deoxy-Tal biosynthesis, GDP-Man => GDP-6-deoxy-Tal (M01019)
